One subsystem of Path2Models BMID000000142397, a genome-scale metabolic model of Listeria monocytogenes SLCC7179: 6 reactions and 8 genes.
The model assigns no subsystems; reactions are grouped by the KEGG pathway of their KEGG reaction, so a group may be only a fragment of its pathway. Arrows are two-way because the pipeline did not curate directions.

- H(+) + ADP + phosphate + UDP-N-acetylmuramoyl-L-alanyl-D-glutamate(4-) <-> UDP-N-acetylmuramoyl-L-alaninate(3-) + ATP + D-glutamate in the intracellular. UDP-N-acetylmuramoyl-L-alanine:D-glutamate ligase(ADP-forming) (EC 6.3.2.9), encoded by LMOSLCC7179_2008.
- L-glutamate <-> D-glutamate in the intracellular. glutamate racemase (EC 5.1.1.3), encoded by LMOSLCC7179_1204.
- H(+) + UDP-N-acetylmuramoyl-L-alaninate(3-) + ADP + phosphate <-> ATP + L-alanine zwitterion + UDP-N-acetyl-alpha-D-muramate in the intracellular. UDP-N-acetylmuramate:L-alanine ligase (ADP-forming) (EC 6.3.2.8), encoded by LMOSLCC7179_1579.
- H2O + L-glutamine zwitterion <-> NH4(+) + L-glutamate in the intracellular. L-Glutamine amidohydrolase (EC 1.4.1.13, 1.4.7.1, 3.5.1.2, 3.5.1.38, 4.3.3.6, 6.3.5.4, 6.3.5.5), encoded by LMOSLCC7179_1269.
- H2O + NADP(+) + L-glutamate <-> H(+) + NH4(+) + 2-oxoglutarate + NADPH in the intracellular. L-Glutamate:NADP+ oxidoreductase (deaminating) (EC 1.4.1.13, 1.4.1.2, 1.4.1.3, 1.4.1.4), encoded by LMOSLCC7179_0536 or LMOSLCC7179_1705 or LMOSLCC7179_1706 or LMOSLCC7179_1869.
- H2O + NAD(+) + L-glutamate <-> H(+) + NADH(2-) + NH4(+) + 2-oxoglutarate in the intracellular. L-glutamate:NAD+ oxidoreductase (deaminating) (EC 1.4.1.2, 1.4.1.3, 1.4.1.4), encoded by LMOSLCC7179_0536 or LMOSLCC7179_1705 or LMOSLCC7179_1706 or LMOSLCC7179_1869.

Subsystem: D-Glutamine and D-glutamate metabolism